One subsystem of LPlantarum (Anna-cell/mimeco), a genome-scale metabolic model of an organism or community that the file does not name: 4 reactions and 4 genes.

1. (S)-malate:NAD+ oxidoreductase (decarboxylating), EC 1.1.1.38
   NAD + L-Malate => CO2 + Pyruvate + NADH  (cytosol)
   Genes: WP_003644115.1
   KEGG R00214; MetaNetX MNXR101446

2. oxaloacetate carboxy-lyase (pyruvate-forming), EC 1.1.1.38
   H+ + Oxaloacetate => CO2 + Pyruvate  (cytosol)
   Genes: WP_022637949.1 or WP_003644115.1 or WP_022638286.1
   KEGG R00217; MetaNetX MNXR102097

3. Acetaldehyde:NADP+ oxidoreductase, EC 1.2.1.4
   H2O + NADP + Acetaldehyde => 2 H+ + NADPH + Acetate  (cytosol)
   Genes: WP_003642338.1
   KEGG R00711; MetaNetX MNXR95750

4. 6-Oxohexanoate:NADP oxidoreductase, EC 1.2.1.4
   H2O + NADP + 6-Oxohexanoate <=> 2 H+ + NADPH + Adipate  (cytosol)
   Genes: WP_003642338.1
   KEGG R05099; MetaNetX MNXR109317

Genes: WP_003644115.1, WP_022637949.1, WP_022638286.1, WP_003642338.1

Subsystem: L-carnitine degradation III